v4.1.2 (Halion1/dFBA-Y.lipo): Histidine metabolism
Organism: Yarrowia lipolytica
20 reactions and 11 genes.

1. aldehyde dehydrogenase (3-aminopropanal, NAD), EC 1.2.1.3
   H2O + NAD + 3-aminopropanal → beta-alanine + 2 H+ + NADH  (cytoplasm)
   Genes: YALI0C03025g or YALI0D07942g or YALI0E00264g or YALI0F04444g
   Evidence: PMID 12586697
   Note: Reaction included due to bidirectional BLAST with S. cerevisiae gene, added by getModelFromHomology

2. aldehyde dehydrogenase (acetaldehyde, NADP), EC 1.2.1.4
   acetaldehyde + H2O + NADP(+) → acetate + 2 H+ + NADPH  (cytoplasm)
   Genes: YALI0C03025g or YALI0D07942g or YALI0E00264g or YALI0F04444g
   Evidence: PMID 15256563
   Note: Reaction included due to orthology with S. cerevisiae gene, added by getModelFromHomology

3. aldehyde dehydrogenase (acetylaldehyde, NAD), EC 1.2.1.5
   acetaldehyde + H2O + NAD → acetate + 2 H+ + NADH  (mitochondrion)
   Genes: YALI0C03025g or YALI0D07942g or YALI0E00264g or YALI0F04444g
   Evidence: PMID 15256563
   Note: Reaction included due to orthology with S. cerevisiae gene, added by getModelFromHomology

4. aldehyde dehydrogenase (acetylaldehyde, NADP), EC 1.2.1.5
   acetaldehyde + H2O + NADP(+) → acetate + 2 H+ + NADPH  (mitochondrion)
   Genes: YALI0C03025g or YALI0D07942g or YALI0E00264g or YALI0F04444g
   Evidence: PMID 15256563
   Note: Reaction included due to orthology with S. cerevisiae gene, added by getModelFromHomology

5. aldehyde dehydrogenase (indole-3-acetaldehyde, NAD), EC 1.2.1.5
   H2O + indol-3-ylacetaldehyde + NAD → 2 H+ + indole-3-acetate + NADH  (mitochondrion)
   Genes: YALI0C03025g or YALI0D07942g or YALI0E00264g or YALI0F04444g
   Note: Reaction included due to orthology with S. cerevisiae gene, added by getModelFromHomology

6. aldehyde dehydrogenase (indole-3-acetaldehyde, NADP), EC 1.2.1.4
   H2O + indol-3-ylacetaldehyde + NADP(+) → 2 H+ + indole-3-acetate + NADPH  (cytoplasm)
   Genes: YALI0C03025g or YALI0D07942g or YALI0E00264g or YALI0F04444g
   Note: Reaction included due to orthology with S. cerevisiae gene, added by getModelFromHomology

7. aldehyde dehydrogenase (indole-3-acetaldehyde, NADP), EC 1.2.1.5
   H2O + indol-3-ylacetaldehyde + NADP(+) → 2 H+ + indole-3-acetate + NADPH  (mitochondrion)
   Genes: YALI0C03025g or YALI0D07942g or YALI0E00264g or YALI0F04444g
   Evidence: PMID 9675847
   Note: Reaction included due to orthology with S. cerevisiae gene, added by getModelFromHomology

8. aldehyde dehydrogenase (phenylacetaldehyde, NAD), EC 1.2.1.3
   H2O + NAD + phenylacetaldehyde → 2 H+ + NADH + phenylacetic acid  (cytoplasm)
   Genes: YALI0C03025g or YALI0D07942g or YALI0E00264g or YALI0F04444g
   Evidence: PMID 8801420
   Note: Reaction included due to bidirectional BLAST with S. cerevisiae gene, added by getModelFromHomology

9. Aminobutyraldehyde dehydrogenase, EC 1.2.1.5
   4-aminobutanal + H2O + NAD → gamma-aminobutyrate + 2 H+ + NADH  (mitochondrion)
   Genes: YALI0C03025g or YALI0D07942g or YALI0E00264g or YALI0F04444g

10. ATP phosphoribosyltransferase, EC 2.4.2.17
   ATP + PRPP → diphosphate + 5-phosphoribosyl-ATP  (cytoplasm)
   Genes: YALI0C05170g
   Note: Reaction included due to bidirectional BLAST with S. cerevisiae gene, added by getModelFromHomology

11. phosphoribosyl-ATP pyrophosphatase, EC 1.1.1.23, 3.5.4.19, 3.6.1.31
   H2O + 5-phosphoribosyl-ATP → diphosphate + H+ + 1-(5-phosphoribosyl)-5'-AMP  (cytoplasm)
   Genes: YALI0A15950g
   Note: Reaction included due to bidirectional BLAST with S. cerevisiae gene, added by getModelFromHomology

12. phosphoribosyl-AMP cyclohydrolase, EC 1.1.1.23, 3.5.4.19, 3.6.1.31
   H2O + 1-(5-phosphoribosyl)-5'-AMP → 1-(5-phospho-D-ribosyl)-5-[(5-phospho-D-ribosylamino)methylideneamino]imidazole-4-carboxamide  (cytoplasm)
   Genes: YALI0A15950g
   Evidence: PMID 7049842
   Note: Reaction included due to bidirectional BLAST with S. cerevisiae gene, added by getModelFromHomology

13. 1-(5-phosphoribosyl)-5-[(5-phosphoribosylamino)methylideneamino)imidazole-4-carboxamide isomerase, EC 5.3.1.16
   1-(5-phospho-D-ribosyl)-5-[(5-phospho-D-ribosylamino)methylideneamino]imidazole-4-carboxamide → 5-[(5-phospho-1-deoxy-D-ribulos-1-ylamino)methylideneamino]-1-(5-phospho-D-ribosyl)imidazole-4-carboxamide  (cytoplasm)
   Genes: YALI0F05192g
   Note: Reaction included due to orthology and bidirectional BLAST with S. cerevisiae gene, added by getModelFromHomology

14. Imidazole-glycerol-3-phosphate synthase, EC 2.4.2.-, 4.1.3.-
   5-[(5-phospho-1-deoxy-D-ribulos-1-ylamino)methylideneamino]-1-(5-phospho-D-ribosyl)imidazole-4-carboxamide + L-glutamine → AICAR + D-erythro-1-(imidazol-4-yl)glycerol 3-phosphate + H+ + L-glutamate  (cytoplasm)
   Genes: YALI0C07128g
   Note: Reaction included due to orthology and bidirectional BLAST with S. cerevisiae gene, added by getModelFromHomology

15. imidazoleglycerol-phosphate dehydratase, EC 4.2.1.19
   D-erythro-1-(imidazol-4-yl)glycerol 3-phosphate → 3-(imidazol-4-yl)-2-oxopropyl dihydrogen phosphate + H2O  (cytoplasm)
   Genes: YALI0E33957g
   Note: Reaction included due to orthology and bidirectional BLAST with S. cerevisiae gene, added by getModelFromHomology

16. histidinol-phosphate transaminase, EC 2.6.1.9
   3-(imidazol-4-yl)-2-oxopropyl dihydrogen phosphate + L-glutamate → 2-oxoglutarate + L-histidinol phosphate  (cytoplasm)
   Genes: YALI0E01254g
   Note: Reaction included due to orthology and bidirectional BLAST with S. cerevisiae gene, added by getModelFromHomology

17. histidinol-phosphatase, EC 3.1.3.15
   H2O + L-histidinol phosphate → phosphate + L-histidinol  (cytoplasm)
   Genes: YALI0E05049g
   Note: Identified by MENECO to produce biomass components

18. histidinol dehydrogenase, EC 1.1.1.23, 3.5.4.19, 3.6.1.31
   H2O + 2 NAD + L-histidinol → 3 H+ + L-histidine + 2 NADH  (cytoplasm)
   Genes: YALI0A15950g
   Note: Reaction included due to bidirectional BLAST with S. cerevisiae gene, added by getModelFromHomology

19. acetaldehyde dehydrogenase, EC 1.2.1.3
   acetaldehyde + H2O + NAD → acetate + H+ + NADH  (cytoplasm)
   Genes: YALI0C03025g or YALI0D07942g or YALI0E00264g or YALI0F04444g
   Note: Reaction included due to bidirectional BLAST with S. cerevisiae gene, added by getModelFromHomology

20. raffinose invertase, EC 5.3.1.16
   raffinose → D-fructose + melibiose  (extracellular)
   Genes: YALI0F05192g
   Evidence: PMID 4967422
   Note: Reaction included due to orthology and bidirectional BLAST with S. cerevisiae gene, added by getModelFromHomology

Genes: YALI0F05192g, YALI0C03025g, YALI0D07942g, YALI0E00264g, YALI0F04444g, YALI0C05170g, YALI0A15950g, YALI0E05049g, YALI0E01254g, YALI0C07128g, YALI0E33957g